ROS detoxification in Staphylococcus aureus subsp aureus M809
Subsystem of AGORA2 Staphylococcus aureus subsp aureus M809, a genome-scale metabolic model of Staphylococcus aureus subsp aureus M809, version 2.01. It holds 3 reactions and 8 genes.

1. Superoxide Dismutase, EC 1.15.1.1
   2 H+ + 2 superoxide -> Hydrogen peroxide + O2  (cytosol)
   Genes: (SAZG_RS17400 or SAZG_RS11680) or (SAZG_RS11680 or SAZG_RS17400)

2. hydrogen peroxide reductase (thioredoxin), EC 1.11.1.7
   Hydrogen peroxide + Reduced thioredoxin -> 2 H2O + Oxidized thioredoxin  (cytosol)
   Genes: SAZG_RS07830 or SAZG_RS07805 or SAZG_RS09090 or SAZG_RS16140 or SAZG_RS10980

3. Hydrogen-Peroxide:Hydrogen-Peroxide Oxidoreductase Ec:1.11.1.6
   2 Hydrogen peroxide -> 2 H2O + O2  (cytosol)
   Genes: SAZG_RS10050

Genes: SAZG_RS17400, SAZG_RS11680, SAZG_RS07830, SAZG_RS07805, SAZG_RS09090, SAZG_RS16140, SAZG_RS10980, SAZG_RS10050